iECB_1328 (pascalaldo/bigg_models_data): Alternate Carbon Metabolism
Organism: an organism or community that the file does not name
193 reactions and 169 genes.

reaction | equation | compartment | EC | gene rule | PMID
3-hydroxycinnamate hydroxylase | H+ + O2 + NADH + 3-hydroxycinnamic acid => 2,3-dihydroxicinnamic acid + H2O + NAD+ | cytosol | 1.14.13.127 | ECB_00301 | -
2,3-dihydroxycinnamate 1,2-dioxygenase | 2,3-dihydroxicinnamic acid + O2 => H+ + 2-hydroxy-6-ketononatrienedioate | cytosol | 1.13.11.16 | ECB_00302 | -
2-hydroxy-6-ketononotrienedioate hydrolase | H2O + 2-hydroxy-6-ketononatrienedioate => H+ + 2-Oxopent-4-enoate + Fumarate | cytosol | 3.7.1.14 | ECB_00303 | -
2-oxopent-4-enoate hydratase | 2-Oxopent-4-enoate + H2O => 4-Hydroxy-2-oxopentanoate | cytosol | 4.2.1.80 | ECB_00304 | -
4-hydroxy-2-oxopentanoate aldolase | 4-Hydroxy-2-oxopentanoate => Pyruvate + Acetaldehyde | cytosol | 4.1.2, 4.1.2.n4, 4.1.3.39 | ECB_00306 | -
aldehyde dehydrogenase (acetaldehyde, NAD) | H2O + NAD+ + Acetaldehyde => 2 H+ + Acetate + NADH | cytosol | 1.2.1.3, 1.2.1.5 | ECB_01277 | -
aldehyde dehydrogenase (acetaldehyde, NADP) | H2O + Acetaldehyde + NADP+ => 2 H+ + Acetate + NADPH | cytosol | 1.2.1.-, 1.2.1.4, 1.2.1.5 | ECB_03443 | -
2-dehydro-3-deoxy-6-phosphogalactonate aldolase | 2-Dehydro-3-deoxy-D-galactonate 6-phosphate <=> Pyruvate + Glyceraldehyde 3-phosphate | cytosol | 4.1.2.21, 4.1.2.55 | ECB_03576 | -
Tagatose-bisphosphate aldolase | D-Tagatose 1,6-biphosphate <=> Glyceraldehyde 3-phosphate + Dihydroxyacetone phosphate | cytosol | 4.1.2.40 | (ECB_02997 and ECB_03004) or (gatZ and ECB_02024) | -
L-fuculose 1-phosphate aldolase | L-Fuculose 1-phosphate <=> Dihydroxyacetone phosphate + L-Lactaldehyde | cytosol | 4.1.2.17 | ECB_02588 or fucA | -
glycerol-3-phosphate dehydrogenase (NADP) | Glycerol 3-phosphate + NADP+ <=> H+ + NADPH + Dihydroxyacetone phosphate | cytosol | 1.1.1.94 | ECB_03466 | -
Rhamnulose-1-phosphate aldolase | L-Rhamnulose 1-phosphate <=> Dihydroxyacetone phosphate + L-Lactaldehyde | cytosol | 4.1.2.19 | ECB_03788 | -
lactaldehyde dehydrogenase | L-Lactaldehyde + H2O + NAD+ => 2 H+ + L-Lactate + NADH | cytosol | 1.2.1.22 | ECB_01370 | -
lacaldehyde reductase (S-propane-1,2-diol forming) | H+ + NADH + L-Lactaldehyde <=> NAD+ + (S)-Propane-1,2-diol | cytosol | 1.1.1.77 | ECB_02644 | -
methylisocitrate lyase | methylisocitrate <=> Pyruvate + Succinate | cytosol | 4.1.3.30 | ECB_00286 | -
Propanoyl-CoA: succinate CoA-transferase | Succinate + Propanoyl-CoA => Propionate (n-C3:0) + Succinyl-CoA | cytosol | 2.8.3.1 | ECB_02751 | -
acetate-CoA ligase (ADP-forming) | CoA + Propionate (n-C3:0) + ATP => Phosphate + Propanoyl-CoA + ADP | cytosol | 6.2.1.13 | ECB_03941 | -
2-methylcitrate synthase | H2O + Oxaloacetate + Propanoyl-CoA => H+ + CoA + 2-Methylcitrate | cytosol | 2.3.3.5 | ECB_00287 | -
2-methylcitrate dehydratase | 2-Methylcitrate => cis-2-Methylaconitate + H2O | cytosol | 4.2.1.79 | ECB_00288 | -
2-methylisocitrate dehydratase | cis-2-Methylaconitate + H2O <=> methylisocitrate | cytosol | 4.2.1.99 | ECB_00117 | -
Phosphate acetyltransferase | Phosphate + Propanoyl-CoA => CoA + Propanoyl phosphate | cytosol | 2.3.1.222, 2.3.1.8 | ECB_02222 | -
Propionate kinase | ADP + Propanoyl phosphate <=> Propionate (n-C3:0) + ATP | cytosol | 2.7.2.15 | ECB_02982 | -
Methylmalonyl-CoA mutase | Succinyl-CoA => (S)-Methylmalonyl-CoA | cytosol | - | ECB_02748 | -
Methylmalonyl-CoA decarboxylase | H+ + (S)-Methylmalonyl-CoA => CO2 + Propanoyl-CoA | cytosol | 4.1.1.41, 4.1.1.9 | ECB_02750 | -
Methylmalonyl CoA mutase | Succinyl-CoA => R Methylmalonyl CoA | cytosol | 5.4.99.2 | ECB_02748 | -
3-(3-hydroxy-phenyl)propionate hydroxylase | H+ + NADH + O2 + 3-(3-hydroxy-phenyl)propionate => H2O + 3-(2,3-Dihydroxyphenyl)propanoate + NAD+ | cytosol | 1.14.13.127 | ECB_00301 | -
2,3-dihydroxypheylpropionate 1,2-dioxygenase | O2 + 3-(2,3-Dihydroxyphenyl)propanoate => 2-Hydroxy-6-oxonona-2,4-diene-1,9-dioate + H+ | cytosol | 1.13.11.16 | ECB_00302 | -
2-hydroxy-6-ketonona-2,4-dienedioic acid hydrolase | 2-Hydroxy-6-oxonona-2,4-diene-1,9-dioate + H2O => H+ + Succinate + 2-Oxopent-4-enoate | cytosol | 3.7.1.14 | ECB_00303 | -
alpha-amylase (periplasm) | 1,4-alpha-D-glucan => Maltohexaose | periplasm | - | ECB_03423 | -
Arbutin 6-phosphate glucohydrolase | Arbutin 6-phosphate + H2O => Hydroquinone + D-Glucose 6-phosphate | cytosol | 3.2.1.86 | ECB_02733 | -
Fructoselysine phosphate deglycase | fructoselysine Phosphate + H2O <=> D-Glucose 6-phosphate + L-Lysine | cytosol | - | ECB_03222 | -
phosphoglucomutase | D-Glucose 1-phosphate <=> D-Glucose 6-phosphate | cytosol | 5.4.2.2, 5.4.2.5, 5.4.2.8 | ECB_02545 or ECB_00645 | -
alpha,alpha-trehalose-phosphate synthase (UDP-forming) | D-Glucose 6-phosphate + UDPglucose => H+ + UDP + alpha,alpha'-Trehalose 6-phosphate | cytosol | 2.4.1.15 | ECB_01865 | -
trehalose-6-phosphate hydrolase | alpha,alpha'-Trehalose 6-phosphate + H2O => D-Glucose 6-phosphate + D-Glucose | cytosol | 3.2.1.122, 3.2.1.93 | ECB_04107 | -
D-glucose O-acetyltransferase | D-Glucose + Acetyl-CoA <=> CoA + 6-Acetyl-D-glucose | cytosol | 2.3.1.79 | ECB_00410 | -
xylose isomerase | D-Glucose <=> D-Fructose | cytosol | 5.3.1.5 | ECB_03417 | -
hexokinase (D-fructose:ATP) | ATP + D-Fructose => H+ + ADP + D-Fructose 6-phosphate | cytosol | 2.7.1.1, 2.7.1.4 | ECB_00343 | -
Allulose 6-phosphate epimerase | Allulose 6-phosphate <=> D-Fructose 6-phosphate | cytosol | 5.1.3, 5.1.3.- | ECB_03957 | -
D-fructose 6-phosphate phosphatase | D-Fructose 6-phosphate + H2O => Phosphate + D-Fructose | cytosol | - | ECB_00789 | -
mannitol-1-phosphate 5-dehydrogenase | NAD+ + D-Mannitol 1-phosphate <=> H+ + D-Fructose 6-phosphate + NADH | cytosol | 1.1.1.17 | ECB_03455 | -
mannose-6-phosphate isomerase | D-Mannose 6-phosphate <=> D-Fructose 6-phosphate | cytosol | 5.3.1.8 | ECB_01582 | -
sorbitol-6-phosphate dehydrogenase | D-Sorbitol 6-phosphate + NAD+ <=> H+ + NADH + D-Fructose 6-phosphate | cytosol | 1.1.1.140 | ECB_02555 | -
trehalose-phosphatase | alpha,alpha'-Trehalose 6-phosphate + H2O => Phosphate + Trehalose | cytosol | 3.1.3.12 | ECB_01866 | -
alpha,alpha-trehalase | H2O + Trehalose => 2 D-Glucose | cytosol | 3.2.1.28 | ECB_03367 | -
acetyl-CoA:acetoacetyl-CoA transferase | Acetoacetate + Acetyl-CoA => Acetate + Acetoacetyl-CoA | cytosol | 2.8.3.8, 2.8.3.9 | ECB_02148 and ECB_02149 | -
N-acetylmuramate 6-phosphate hydrolase | H2O + N-acetylmuramate 6-phosphate => D-Lactate + N-Acetyl-D-glucosamine 6-phosphate | cytosol | 4.2.1.126 | ECB_02328 | -
N-acetylglucosamine-6-phosphate deacetylase | H2O + N-Acetyl-D-glucosamine 6-phosphate => D-Glucosamine 6-phosphate + Acetate | cytosol | 3.5.1.25 | ECB_00634 | -
glucosamine-6-phosphate deaminase | H2O + D-Glucosamine 6-phosphate => Ammonium + D-Fructose 6-phosphate | cytosol | 3.5.99.6 | ECB_00635 | -
N-acetylmannosamine 6-phosphate epimerase | N-Acetyl-D-mannosamine 6-phosphate <=> N-Acetyl-D-glucosamine 6-phosphate | cytosol | 5.1.3.9 | ECB_03083 | -
N-Acetylneuraminate lyase | N-Acetylneuraminate => Pyruvate + N-Acetyl-D-mannosamine | cytosol | 4.1.3.3 | ECB_03085 | -
N-acetyl-D-mannosamine kinase | N-Acetyl-D-mannosamine + ATP => H+ + N-Acetyl-D-mannosamine 6-phosphate + ADP | cytosol | 2.7.1.60 | ECB_03082 | -
adenosine hydrolase | Adenosine + H2O => D-Ribose + Adenine | cytosol | 3.2.2.1, 3.2.2.7, 3.2.2.8 | ECB_00034 | -
ribokinase | D-Ribose + ATP => H+ + alpha-D-Ribose 5-phosphate + ADP | cytosol | 2.7.1.15 | ECB_03638 | -
phosphopentomutase | alpha-D-Ribose 1-phosphate <=> alpha-D-Ribose 5-phosphate | cytosol | 5.4.2, 5.4.2.2, 5.4.2.7 | ECB_03232 or ECB_04259 | -
ribose 5-phosphate phosphatase | alpha-D-Ribose 5-phosphate + H2O => D-Ribose + Phosphate | cytosol | - | ECB_00789 | -
alcohol dehydrogenase (glycerol) | H+ + D-Glyceraldehyde + NADH <=> Glycerol + NAD+ | cytosol | 1.1.1.21, 1.1.1.72 | ECB_00310 | -
Glycerol dehydrogenase | Glycerol + NAD+ => H+ + NADH + Dihydroxyacetone | cytosol | 1.1.1.6 | ECB_03831 | -
Dihydroxyacetone phosphotransferase | Phosphoenolpyruvate + Dihydroxyacetone => Pyruvate + Dihydroxyacetone phosphate | cytosol | 2.7.1.121 | ECB_01175 and ECB_01174 and ECB_01173 and ECB_02315 and ECB_02316 | -
glycerol kinase | Glycerol + ATP => Glycerol 3-phosphate + H+ + ADP | cytosol | 2.7.1.30 | ECB_03811 | -
glycerol-3-phosphatase | Glycerol 3-phosphate + H2O => Glycerol + Phosphate | cytosol | 3.1.3.2, 3.1.3.21 | ECB_00789 | -
aldehyde dehydrogenase (phenylacetaldehyde, NAD) | H2O + NAD+ + Phenylacetaldehyde <=> 2 H+ + NADH + Phenylacetic acid | cytosol | 1.2.1.39, 1.2.1.5 | ECB_01357 | -
aldehyde dehydrogenase (propanal, NADP) | Propanal + H2O + NADP+ => 2 H+ + Propionate (n-C3:0) + NADPH | cytosol | - | ECB_03443 | -
aldehyde dehydrogenase (butanal, NAD) | H2O + Butanal + NAD+ => 2 H+ + NADH + Butyrate (n-C4:0) | cytosol | - | - | -
Acetyl-CoA:butyrate-CoA transferase | Acetyl-CoA + Butyrate (n-C4:0) => Butanoyl-CoA + Acetate | cytosol | 2.8.3.8 | ECB_02148 and ECB_02149 | -
Allose kinase | ATP + D-Allose => H+ + D-Allose 6-phosphate + ADP | cytosol | 2.7.1.55 | ECB_03956 | -
Allose 6-phosphate isomerase | D-Allose 6-phosphate <=> Allulose 6-phosphate | cytosol | 5.3.1.6 | ECB_03962 | -
allantoate amidohydrolase | 2 H+ + 2 H2O + Allantoate => CO2 + (-)-Ureidoglycolate + 2 Ammonium | cytosol | 3.5.3.9 | ECB_00466 | -
ureidoglycolate dehydrogenase | (-)-Ureidoglycolate + NAD+ => H+ + Oxalureate + NADH | cytosol | 1.1.1.154, 1.1.1.350 | ECB_00467 | -
altronate hydrolase | D-Altronate => 2-Dehydro-3-deoxy-D-gluconate + H2O | cytosol | 4.2.1.7 | ECB_02960 | -
2-dehydro-3-deoxygluconokinase | 2-Dehydro-3-deoxy-D-gluconate + ATP => H+ + 2-Dehydro-3-deoxy-D-gluconate 6-phosphate + ADP | cytosol | 2.7.1.178, 2.7.1.45 | ECB_03374 | -
L-arabinose isomerase | L-Arabinose <=> L-Ribulose | cytosol | 5.3.1.4, 5.3.1.5 | ECB_00064 | -
L-ribulokinase (L-ribulose) | L-Ribulose + ATP => H+ + ADP + L-Ribulose 5-phosphate | cytosol | 2.7.1.16 | ECB_00065 | -
L-ribulose-phosphate 4-epimerase | L-Ribulose 5-phosphate <=> D-Xylulose 5-phosphate | cytosol | 5.1.3.4 | ECB_04065 or ECB_03435 or ECB_00063 | -
L-ascorbate 6-phosphate lactonase | L-ascorbate-6-phosphate + H2O => H+ + 3-keto-L-gulonate-6-phosphate | cytosol | 3.1.1, 3.1.1.- | ECB_04059 | -
3-keto-L-gulonate 6-phosphate decarboxylase | H+ + 3-keto-L-gulonate-6-phosphate => CO2 + L-Xylulose 5-phosphate | cytosol | 4.1.1.85 | ECB_04063 or ECB_03433 | -
L-xylulose 5-phosphate 3-epimerase | L-Xylulose 5-phosphate => L-Ribulose 5-phosphate | cytosol | 5.-.-.-, 5.1.3.22 | ECB_04064 | -
Cinnamate dioxygenase | trans-Cinnamate + H+ + O2 + NADH => cis-3-(3-carboxyethenyl)-3,5-cyclohexadiene-1,2-diol + NAD+ | cytosol | 1.14.12.19 | ECB_02430 and ECB_02431 and ECB_02432 and ECB_02434 | -
2,3-dihydroxycinnamate dehydrogenase | cis-3-(3-carboxyethenyl)-3,5-cyclohexadiene-1,2-diol + NAD+ => 2,3-dihydroxicinnamic acid + H+ + NADH | cytosol | 1.3.1.87 | ECB_02433 | -
Cytidine hydrolase | Cytidine + H2O => Cytosine + D-Ribose | cytosol | 3.2.2.3, 3.2.2.8 | ECB_02091 or ECB_00617 or ECB_00034 | -
2,3-diaminopropionate amonnia lyase | 2,3-diaminopropionate + H2O => 2 Ammonium + Pyruvate | cytosol | 4.3.1.15 | ECB_02704 | -
diacetylchitobiose-6-phosphate hydrolase | H2O + diacetylchitobiose-6-phosphate => N-Acetyl-D-glucosamine + N-Acetyl-D-glucosamine 6-phosphate | cytosol | - | ECB_01703 | -
dihydropteridine reductase | 3 H+ + NADPH + 6,7-Dihydropteridine <=> 5,6,7,8-tetrahydropteridine + NADP+ | cytosol | 1.5.1.34 | ECB_00539 | - Closed in the default model.
dihydropteridine reductase (NADH) | 3 H+ + NADH + 6,7-Dihydropteridine <=> NAD+ + 5,6,7,8-tetrahydropteridine | cytosol | 1.5.1.34 | ECB_00539 | - Closed in the default model.
2,5-diketo-D-gluconate reductase | H+ + NADPH + 2,5-diketo-D-gluconate => 2-Dehydro-L-gulonate + NADP+ | cytosol | - | ECB_00200 or ECB_02885 | -
2-Dehydro-L-gulonate reductase to gluconate (NADH) | H+ + 2-Dehydro-L-gulonate + NADH => NAD+ + D-Gluconate | cytosol | - | ECB_03403 | -
5-dehydro-D-gluconate reductase | 5-Dehydro-D-gluconate + H+ + NADPH <=> D-Gluconate + NADP+ | cytosol | 1.1.1, 1.1.1.69 | ECB_04132 | -
gluconokinase | ATP + D-Gluconate => H+ + 6-Phospho-D-gluconate + ADP | cytosol | 2.7.1.12 | ECB_04134 or ECB_03288 | -
2-Dehydro-L-gulonate reductase to gluconate (NADPH) | H+ + 2-Dehydro-L-gulonate + NADPH => D-Gluconate + NADP+ | cytosol | - | ECB_03403 | -
2-dehydro-L-gulonate reductase (NADH) | H+ + 2-Dehydro-L-gulonate + NADH => NAD+ + L-Idonate | cytosol | - | ECB_03403 | -
L-idonate 5-dehydrogenase | H+ + 5-Dehydro-D-gluconate + NADH <=> NAD+ + L-Idonate | cytosol | 1.1.1.264, 1.1.1.366 | ECB_04133 | -
2-dehydro-L-gulonate reductase (NADPH) | H+ + 2-Dehydro-L-gulonate + NADPH => NADP+ + L-Idonate | cytosol | - | ECB_03403 | -
2,5-diketo-D-gluconate reductase (NADH) | H+ + NADH + 2,5-diketo-D-gluconate => 5-Dehydro-D-gluconate + NAD+ | cytosol | - | ECB_03403 | -
L-indonate 5-dehydrogenase (NADP) | H+ + 5-Dehydro-D-gluconate + NADPH => L-Idonate + NADP+ | cytosol | 1.1.1.264 | ECB_04133 | -
2,5-diketo-D-gluconate reductase (NADPH) | H+ + NADPH + 2,5-diketo-D-gluconate => 5-Dehydro-D-gluconate + NADP+ | cytosol | 1.1.1, 1.1.1.215 | ECB_03403 | -
2,3 dioxo-L-gulonate reductase | H+ + NADH + 2,3-Dioxo-L-gulonate => NAD+ + 3-Dehydro-L-gulonate | cytosol | 1.1.1.130 | ECB_03427 | -
3-keto-L-gulonate kinase | ATP + 3-Dehydro-L-gulonate => H+ + ADP + 3-keto-L-gulonate-6-phosphate | cytosol | 2.7.1.53 | ECB_03432 | -
D(-)-tartrate dehydratase | D-tartrate => Oxaloacetate + H2O | cytosol | 4.2.1.81 | ECB_01581 | -
L-fucose isomerase | L-Fucose <=> L-fuculose | cytosol | 5.3.1.3 | ECB_02653 | -
L-fuculokinase | ATP + L-fuculose => H+ + L-Fuculose 1-phosphate + ADP | cytosol | 2.7.1.51 | ECB_02654 | -
fructose-1-phosphate kinase | ATP + D-Fructose 1-phosphate => H+ + D-Fructose 1,6-bisphosphate + ADP | cytosol | 2.7.1.56 | ECB_02097 | -
fructoselysine 3-epimerase | psicoselysine <=> fructoselysine | cytosol | - | ECB_03223 | -
Fructoselysine Kinase | fructoselysine + ATP => H+ + fructoselysine Phosphate + ADP | cytosol | - | ECB_03224 | -
glycerol-2-phosphate phosphatase | Glycerol 2-phosphate + H2O => Phosphate + Glycerol | cytosol | 3.1.3.19 | ECB_02425 | -
glycerol 2-phosphate phosphatase (periplasmic) | H2O + Glycerol 2-phosphate => Phosphate + Glycerol | periplasm | 3.1.3.19 | ECB_03927 | -
galactarate dehydratase | D-Galactarate => 5-Dehydro-4-deoxy-D-glucarate + H2O | cytosol | 4.2.1.42 | ECB_02993 | -
5-dehydro-4-deoxyglucarate aldolase | 5-Dehydro-4-deoxy-D-glucarate => Pyruvate + 2-Hydroxy-3-oxopropanoate | cytosol | 4.1.2.20 | ECB_02991 | -
hydroxypyruvate isomerase | Hydroxypyruvate <=> 2-Hydroxy-3-oxopropanoate | cytosol | 5.3.1.22 | ECB_00458 | -
tartronate semialdehyde reductase | H+ + NADH + 2-Hydroxy-3-oxopropanoate <=> (R)-Glycerate + NAD+ | cytosol | 1.1.1, 1.1.1.60 | ECB_00459 or ECB_02990 | -
L-galactonate oxidoreductase | NAD+ + L-Galactonate => H+ + NADH + D-Tagaturonate | cytosol | 1.1.1. | ECB_04235 | -
glucuronate isomerase (D-galacturonate) | D-Galacturonate <=> D-Tagaturonate | cytosol | 5.3.1.12 | ECB_02961 | -
tagaturonate reductase | NAD+ + D-Altronate <=> H+ + NADH + D-Tagaturonate | cytosol | 1.1.1.58 | ECB_01478 | -
galactonate dehydratase | D-Galactonate => 2-Dehydro-3-deoxy-D-galactonate + H2O | cytosol | 4.2.1.140, 4.2.1.6 | ECB_03575 | -
2-dehydro-3-deoxygalactonokinase | 2-Dehydro-3-deoxy-D-galactonate + ATP => H+ + 2-Dehydro-3-deoxy-D-galactonate 6-phosphate + ADP | cytosol | 2.7.1.178, 2.7.1.58 | ECB_03577 | -
aldose-1-epimerase | beta D-Galactose => D-Galactose | periplasm | 5.1.3.3 | ECB_00709 | -
a-galactosidase (melibiose) | H2O + Melibiose => D-Galactose + D-Glucose | cytosol | 3.2.1.22 | ECB_03990 | -
galactokinase | D-Galactose + ATP <=> H+ + alpha-D-Galactose 1-phosphate + ADP | cytosol | 2.7.1.6 | ECB_01951 or ECB_00710 | -
UDPglucose--hexose-1-phosphate uridylyltransferase | alpha-D-Galactose 1-phosphate + UDPglucose <=> UDPgalactose + D-Glucose 1-phosphate | cytosol | 2.7.7.12 | ECB_00711 | -
Maltodextrin phosphorylase (maltopentaose) | Phosphate + Maltopentaose <=> Maltotetraose + D-Glucose 1-phosphate | cytosol | 2.4.1.1 | ECB_03269 | -
Maltodextrin phosphorylase (maltohexaose) | Maltohexaose + Phosphate <=> Maltopentaose + D-Glucose 1-phosphate | cytosol | 2.4.1.1 | ECB_03269 | -
Maltodextrin phosphorylase (maltoheptaose) | Phosphate + Maltoheptaose <=> Maltohexaose + D-Glucose 1-phosphate | cytosol | 2.4.1.1 | ECB_03269 | -
Amylomaltase (maltohexaose) | Maltohexaose + Maltose => D-Glucose + Maltoheptaose | cytosol | 2.4.1.25 | ECB_03268 | -
Maltodextrin glucosidase (maltoheptaose) | H2O + Maltoheptaose => Maltohexaose + D-Glucose | cytosol | 3.2.1.20 | ECB_00351 | -
Maltodextrin glucosidase (maltohexaose) | Maltohexaose + H2O => Maltopentaose + D-Glucose | cytosol | 3.2.1.20 | ECB_00351 | -
Amylomaltase (maltopentaose) | Maltopentaose + Maltose => Maltohexaose + D-Glucose | cytosol | 2.4.1.25 | ECB_03268 | -
Maltodextrin glucosidase (maltopentaose) | Maltopentaose + H2O => Maltotetraose + D-Glucose | cytosol | 3.2.1.20, 3.2.1.74 | ECB_00351 | -
Amylomaltase (maltotetraose) | Maltose + Maltotetraose => Maltopentaose + D-Glucose | cytosol | 2.4.1.25 | ECB_03268 | -
Maltodextrin glucosidase (maltotetraose) | Maltotetraose + H2O => Maltotriose + D-Glucose | cytosol | - | ECB_00351 | -
Amylomaltase (maltotriose) | Maltose + Maltotriose => Maltotetraose + D-Glucose | cytosol | 2.4.1.25 | ECB_03268 | -
Maltodextrin glucosidase (maltotriose) | H2O + Maltotriose => D-Glucose + Maltose | cytosol | 3.2.1.20 | ECB_00351 | -
maltose O-acetyltransferase | Acetyl-CoA + Maltose <=> Acetyl-maltose + CoA | cytosol | 2.3.1.79 | ECB_00410 | -
UDPglucose 4-epimerase | UDPglucose <=> UDPgalactose | cytosol | 5.1.3.2 | ECB_00712 | -
glucarate dehydratase | D-Glucarate => 5-Dehydro-4-deoxy-D-glucarate + H2O | cytosol | 4.2.1.40 | ECB_02633 or ECB_02632 | -
Galactitol-1-phosphate dehydrogenase | NAD+ + Galactitol 1-phosphate <=> H+ + D-Tagatose 6-phosphate + NADH | cytosol | 1.1.1.251, 1.1.1. | ECB_02017 | -
Phosphofructokinase | D-Tagatose 6-phosphate + ATP => H+ + D-Tagatose 1,6-biphosphate + ADP | cytosol | 2.7.1.11, 2.7.1.144, 2.7.1.56 | ECB_03801 | -
glucuronate isomerase (D-glucuronate) | D-Glucuronate <=> D-Fructuronate | cytosol | 5.3.1.12 | ECB_02961 | -
Mannonate oxidoreductase | NAD+ + D-Mannonate <=> H+ + D-Fructuronate + NADH | cytosol | 1.1.1.57 | ECB_04192 | -
Hydroxypyruvate reductase (NADH) | H+ + NADH + Hydroxypyruvate => (R)-Glycerate + NAD+ | cytosol | 1.1.1.26, 1.1.1.29, 1.1.1.81 | ECB_01030 or ECB_03403 | -
Hydroxypyruvate reductase (NADPH) | H+ + NADPH + Hydroxypyruvate => (R)-Glycerate + NADP+ | cytosol | 1.1.1, 1.1.1.79, 1.1.1.81 | ECB_01030 or ECB_03403 | -
Acetyl-CoA:hexanoate-CoA transferase | Acetyl-CoA + Hexanoate (n-C6:0) => Hexanoyl-CoA (n-C6:0CoA) + Acetate | cytosol | 2.8.3.8 | ECB_02148 and ECB_02149 | -
b-galactosidase | Lactose + H2O => D-Galactose + D-Glucose | cytosol | 3.2.1.108, 3.2.1.23 | ECB_00298 | -
b-galactosidase | Lactose + H2O => D-Glucose + D-Galactose | periplasm | 3.2.1.108, 3.2.1.23 | ECB_02062 | -
Lyxose isomerase | L-Lyxose => L-Xylulose | cytosol | 5.3.1.- | ECB_03789 | -
L-xylulokinase | L-Xylulose + ATP => H+ + L-Xylulose 5-phosphate + ADP | cytosol | 2.7.1.53 | ECB_00065 or ECB_03432 | -
malate decarboxylating oxidoreductase (decarboxylating) | D-Malate + NAD+ => CO2 + NADH + Pyruvate | cytosol | 1.1.1.83 | ECB_01770 | -
2-O-alpha-mannosyl-6-phosphate-D-glycerate hydrolase | 2(alpha-D-Mannosyl-6-phosphate)-D-glycerate + H2O => D-Mannose 6-phosphate + (R)-Glycerate | cytosol | 3.2.1.170 | ECB_00691 | -
mannose 6-phosphate phosphatase | D-Mannose 6-phosphate + H2O => D-Mannose + Phosphate | cytosol | - | ECB_00789 | -
hexokinase (D-mannose:ATP) | D-Mannose + ATP => D-Mannose 6-phosphate + H+ + ADP | cytosol | 2.7.1.1, 2.7.1.7 | - | -
phosphomannomutase | D-Mannose 1-phosphate <=> D-Mannose 6-phosphate | cytosol | 5.4.2.8 | ECB_01954 | -
D-mannonate hydrolyase | D-Mannonate => 2-Dehydro-3-deoxy-D-gluconate + H2O | cytosol | 4.2.1.8 | ECB_04191 | -
2-Oxobutanoate formate lyase | CoA + 2-Oxobutanoate => Propanoyl-CoA + Formate | cytosol | 2.3.1, 2.3.1.54 | ((ECB_00906 and ECB_02981) and ECB_02473) or (ECB_00906 and ECB_02981) | -
Formyl-CoA Transferase | Oxalate + Formyl-CoA <=> Oxalyl-CoA + Formate | cytosol | 2.8.3.16 | ECB_02284 | -
Oxalyl-CoA decarboxylase | H+ + Oxalyl-CoA => CO2 + Formyl-CoA | cytosol | 4.1.1.8 | ECB_02283 | -
Phosphoglycolate phosphatase | 2-Phosphoglycolate + H2O => Phosphate + Glycolate | cytosol | 3.1.3.18 | ECB_03237 | -
Glycolate oxidase | Glycolate + Ubiquinone-8 => Ubiquinol-8 + Glyoxylate | cytosol | - | ECB_02848 and ECB_02846 and ECB_02847 | -
Glycolate oxidase | Menaquinone 8 + Glycolate => Menaquinol 8 + Glyoxylate | cytosol | - | ECB_02848 and ECB_02846 and ECB_02847 | -
Glycolate oxidase | Glycolate + 2-Demethylmenaquinone 8 => 2-Demethylmenaquinol 8 + Glyoxylate | cytosol | - | ECB_02848 and ECB_02846 and ECB_02847 | -
Phytase (periplasm) | myo-Inositol hexakisphosphate + 6 H2O => 6 Phosphate + myo-Inositol | periplasm | - | ECB_00983 | -
phosphopentomutase 2 (deoxyribose) | 2-Deoxy-D-ribose 1-phosphate <=> 2-Deoxy-D-ribose 5-phosphate | cytosol | 5.4.2.7 | ECB_04259 | -
deoxyribose-phosphate aldolase | 2-Deoxy-D-ribose 5-phosphate => Acetaldehyde + Glyceraldehyde 3-phosphate | cytosol | 4.1.2.4 | ECB_04257 | -
Phenylpropanoate Dioxygenase | H+ + Phenylpropanoate + O2 + NADH => cis-3-(3-carboxyethyl)-3,5-cyclohexadiene-1,2-diol + NAD+ | cytosol | 1.14.12.19 | ECB_02430 and ECB_02431 and ECB_02432 and ECB_02434 | -
2,3-dihydroxyphenylpropionate dehydrogenase | cis-3-(3-carboxyethyl)-3,5-cyclohexadiene-1,2-diol + NAD+ => H+ + NADH + 3-(2,3-Dihydroxyphenyl)propanoate | cytosol | 1.3.1.87 | ECB_02433 | -
ribose 1-phosphokinase | ATP + alpha-D-Ribose 1-phosphate => H+ + D-Ribose 1,5-bisphosphate + ADP | cytosol | - | - | -
ribose-1,5-bisphosphokinase | D-Ribose 1,5-bisphosphate + ATP => ADP + 5-Phospho-alpha-D-ribose 1-diphosphate | cytosol | 2.7.4.23 | ECB_03966 | -
ribose 5-phosphate phosphatase | alpha-D-Ribose 5-phosphate + H2O => D-Ribose + Phosphate | periplasm | - | ECB_03927 | -
L-rhamnose isomerase | L-Rhamnose <=> L-Rhamnulose | cytosol | 5.3.1.14 | ECB_03789 | -
rhamnulokinase | L-Rhamnulose + ATP => H+ + ADP + L-Rhamnulose 1-phosphate | cytosol | 2.7.1.5 | ECB_03790 | -
L(+)-tartrate dehydratase | L-tartrate => H2O + Oxaloacetate | cytosol | 4.2.1.32 | ECB_02931 and ECB_02932 | -
Taurine dioxygenase | Taurine + 2-Oxoglutarate + O2 => H+ + Succinate + CO2 + Sulfite + Aminoacetaldehyde | cytosol | 1.14.11.17 | ECB_00318 | -
alpha,alpha-trehalase (periplasm) | Trehalose + H2O => 2 D-Glucose | periplasm | 3.2.1.28 | ECB_01172 | -
UDP-N-acetyl-D-galactosamine pyrophosphohydrolase (periplasm) | H2O + UDP-N-acetyl-D-galactosamine => 2 H+ + UMP + N-Acetyl-D-galactosamine 1-phosphate | periplasm | 3.6.1.45 | ECB_00431 | -
N-acetyl-D-galactosamine 1-phosphatase (periplasm) | N-Acetyl-D-galactosamine 1-phosphate + H2O => Phosphate + N-Acetyl-D-galactosamine | periplasm | 3.1.3.10 | - | -
UDP-N-acetyl-D-glucosamine pyrophosphohydrolase (periplasm) | UDP-N-acetyl-D-glucosamine + H2O => 2 H+ + N-Acetyl-D-glucosamine 1-phosphate + UMP | periplasm | 3.6.1.45 | ECB_00431 | -
N-acetyl-D-glucosamine 1-phosphatase (periplasm) | N-Acetyl-D-glucosamine 1-phosphate + H2O => N-Acetyl-D-glucosamine + Phosphate | periplasm | 3.1.3.10 | - | -
UDPgalactose pyrophosphohydrolase | UDPgalactose + H2O => 2 H+ + UMP + alpha-D-Galactose 1-phosphate | periplasm | 3.6.1.45 | ECB_00431 | -
D-galactose 1-phosphatase | H2O + alpha-D-Galactose 1-phosphate => Phosphate + D-Galactose | periplasm | 3.1.3.94 | ECB_01005 | -
UDPglucose pyrophosphohydrolase | UDPglucose + H2O => 2 H+ + D-Glucose 1-phosphate + UMP | periplasm | 3.6.1.45, 3.6.1.8, 3.6.1.9 | ECB_00431 | -
UDP-D-glucuronate pyrophosphohydrolase (periplasm) | H2O + UDP-D-glucuronate => 2 H+ + D-Glucuronate 1-phosphate + UMP | periplasm | - | ECB_00431 | -
Glucuronate 1-phosphate phosphatase (periplasm) | D-Glucuronate 1-phosphate + H2O => Phosphate + D-Glucuronate | periplasm | - | - | -
Uridine hydrolase | Uridine + H2O => D-Ribose + Uracil | cytosol | 3.2.2.3 | ECB_02091 or ECB_00617 or ECB_00034 | -
xylose isomerase | D-Xylose <=> D-Xylulose | cytosol | 5.3.1.5 | ECB_03417 | -
xylulokinase | ATP + D-Xylulose => H+ + D-Xylulose 5-phosphate + ADP | cytosol | 2.7.1.17 | ECB_00065 or ECB_03416 | -
D Tagatose 1 phosphate kinase | ATP + D-Tagatose-1-phosphate => H+ + D-Tagatose 1,6-biphosphate + ADP | cytosol | - | ECB_01692 | -
chitobiose-6-phosphate hydrolase | chitobiose-6-phosphate + H2O => N-Acetyl-D-glucosamine + N-Acetyl-D-glucosamine 6-phosphate | cytosol | - | ECB_01703 | - Closed in the default model.
2hh24dd hydratase | 2-Hydroxyhepta-2-4-dienedioate + H2O => 2,4-Dihydroxyhept-2-enedioate | cytosol | - | ECB_04226 | -
2-oxo-hept-3-ene-1,7-dioate hydratase | 2-Hydroxyhepta-2-4-dienedioate + H2O <=> 2,4-Dihydroxyhept-2-enedioate | cytosol | - | ECB_04226 | -
L-fucose isomerase | D-Arabinose <=> D-Ribulose | cytosol | 5.3.1.3 | ECB_02653 | -
D-ribulokinase (D-ribulose) | D-Ribulose + ATP => H+ + D-Ribulose 5-phosphate + ADP | cytosol | - | ECB_02649 | -
arabinose-5-phosphate isomerase | D-Ribulose 5-phosphate <=> D-Arabinose 5-phosphate | cytosol | 5.3.1.13 | ECB_03062 or ECB_02558 | -
Galactosamine-6-phosphate isomerase | N Acetyl D galactosamine 6 phosphate => D-Tagatose 6-phosphate | cytosol | - | ECB_03008 | -
gamma-glutamyl-gamma aminobutyric acid dehydrogenase | H2O + gamma-glutamyl-gamma-butyraldehyde + NADP+ <=> 2 H+ + gamma-glutamyl-gamma aminobutyric acid + NADPH | cytosol | 1.2.1.- | ECB_01277 | -
gamma-glutamyl-gamma-aminobutyric acid hydrolase | H2O + gamma-glutamyl-gamma aminobutyric acid => L-Glutamate + 4-Aminobutanoate | cytosol | 3.5.1.94 | ECB_01275 | -
gamma glutamyl putrescine synthase | Putrescine + L-Glutamate + ATP => H+ + gamma-glutamyl-putrescine + Phosphate + ADP | cytosol | 6.3.1.11 | ECB_01274 | -
gamma glutamyl putrescine oxidase | gamma-glutamyl-putrescine + O2 + H2O => Hydrogen peroxide + gamma-glutamyl-gamma-butyraldehyde + Ammonium | cytosol | - | ECB_01278 | -